A KEGG organism pathway
Organism: Helicobacter pylori oki898 (Prokaryotes > Bacteria > Campylobacterota > Helicobacter)
Projected from a reference pathway through KEGG orthologs, so not all of it need apply to this organism.
Only part of this genome's gene assignments is listed here.

## Reaction sequence 1 (genes listed for only part of it)
1) 3-Phospho-D-glycerate => 3-Phosphonooxypyruvate. 3-Phospho-D-glycerate + NAD+ <=> 3-Phosphonooxypyruvate + NADH + H+ (R01513, EC 1.1.1.95). Catalysed by D-3-phosphoglycerate dehydrogenase / 2-oxoglutarate reductase: HPOKI898_05560.
2) 3-Phosphonooxypyruvate => O-Phospho-L-serine. Reaction R04173.
3) O-Phospho-L-serine => L-Serine. O-Phospho-L-serine + H2O <=> L-Serine + Orthophosphate (R00582, EC 3.1.3.3). Catalysed by phosphoserine phosphatase: HPOKI898_03750.

## Reaction sequence 2 (genes listed for only part of it)
1) Formaldehyde => Glycerone. Reaction R01440.
2) Glycerone => Glycerone phosphate. Reaction R01011.
3) Glycerone phosphate <=> D-Fructose 1,6-bisphosphate. D-Fructose 1,6-bisphosphate <=> Glycerone phosphate + D-Glyceraldehyde 3-phosphate (R01068, EC 4.1.2.13). Catalysed by fructose-bisphosphate aldolase, class II: HPOKI898_01195.
4) D-Fructose 1,6-bisphosphate => D-Fructose 6-phosphate. D-Fructose 1,6-bisphosphate + H2O <=> D-Fructose 6-phosphate + Orthophosphate (R00762, EC 3.1.3.11). Catalysed by fructose-1,6-bisphosphatase I: HPOKI898_07875.

## Further reactions
  Glycine => L-Serine. 5,10-Methylenetetrahydrofolate + Glycine + H2O <=> Tetrahydrofolate + L-Serine (R00945, EC 2.1.2.1). Catalysed by glycine hydroxymethyltransferase: HPOKI898_01230.
  2-Phospho-D-glycerate <=> Phosphoenolpyruvate. 2-Phospho-D-glycerate <=> Phosphoenolpyruvate + H2O (R00658, EC 4.2.1.11). Catalysed by enolase 1/2/3: eno (HPOKI898_01080).
  Acetate <=> Acetyl phosphate. ATP + Acetate <=> ADP + Acetyl phosphate (R00315, EC 2.7.2.1). Catalysed by acetate kinase: HPOKI898_04735.
  Acetyl phosphate <=> Acetyl-CoA. Acetyl-CoA + Orthophosphate <=> CoA + Acetyl phosphate (R00230, EC 2.3.1.8). Catalysed by phosphate acetyltransferase: HPOKI898_04740.
  Acetate <=> Acetyl-CoA. ATP + Acetate + CoA <=> AMP + Diphosphate + Acetyl-CoA (R00235, EC 6.2.1.1). Catalysed by acetyl-CoA synthetase: HPOKI898_02320.
  L-Serine => 5,10-Methylenetetrahydromethanopterin. L-Serine + 5,6,7,8-Tetrahydromethanopterin <=> 5,10-Methylenetetrahydromethanopterin + Glycine + H2O (R09099, EC 2.1.2.1). Catalysed by glycine hydroxymethyltransferase: HPOKI898_01230.
  2-Phospho-D-glycerate <=> 3-Phospho-D-glycerate (R01518, EC 5.4.2.12). Catalysed by 2,3-bisphosphoglycerate-independent phosphoglycerate mutase: HPOKI898_05100.
  Acetyl-CoA => Pyruvate. 2 Reduced ferredoxin + Acetyl-CoA + CO2 + 2 H+ <=> 2 Oxidized ferredoxin + Pyruvate + CoA (R01196, EC 1.2.7.1). Catalysed by pyruvate ferredoxin oxidoreductase delta subunit: porD (HPOKI898_05840).
  Pyruvate => Phosphoenolpyruvate. ATP + Pyruvate + H2O <=> AMP + Phosphoenolpyruvate + Orthophosphate (R00199, EC 2.7.9.2). Catalysed by pyruvate, water dikinase: HPOKI898_00905.
  Trimethylamine N-oxide => Trimethylamine. Trimethylamine + 2 Ferricytochrome c + H2O <=> Trimethylamine N-oxide + 2 Ferrocytochrome c + 2 H+ (R02560, EC 1.7.2.3). Catalysed by trimethylamine-N-oxide reductase (cytochrome c): HPOKI898_05510.

This pathway is Methane metabolism - Helicobacter pylori oki898.
KEGG pathway hpyj00680
Class: Metabolism > Energy metabolism
